One subsystem of KBase model GCF_000008385.1, a genome-scale metabolic model of Wolbachia endosymbiont strain TRS of Brugia malayi: 3 reactions and 1 gene.
The model file names no subsystems; reactions are grouped by the subsystem or pathway that their identifiers have in BiGG, VMH, KEGG or MetaCyc, so a group may be only a fragment of its pathway.

1. Na+/glutamate symport
   L-Glutamate [extracellular space] + Na+ [extracellular space] <-> L-Glutamate [cytosol] + Na+ [cytosol]
   Genes: WBM_RS04835

2. manganese transport in via proton symport, EC 2.A.55.-.-
   Mn2+ [extracellular space] + H+ [extracellular space] -> Mn2+ [cytosol] + H+ [cytosol]

3. D-glucose transport via PEP:Pyr PTS
   D-Glucose [extracellular space] + Phosphoenolpyruvate [cytosol] -> Pyruvate [cytosol] + D-glucose-6-phosphate [cytosol]

Subsystem: Transport, Inner Membrane